SO4ASSIM-PWY2 in an organism or community that the file does not name
Subsystem of akk_GCF_018847155.1 (Zhangjyfree/fast-mic-manuscript), a genome-scale metabolic model of an organism or community that the file does not name. It holds 8 reactions and 3 genes.

1. ATP:sulfate adenylyltransferase, EC 2.7.7.4
   ATP + Sulfate ⇌ PPi + APS  (cytosol)
   Genes: NZ_CP072024_1_407 and NZ_CP072024_1_408

2. ATP:adenylylsulfate 3'-phosphotransferase, EC 2.7.1.25
   ATP + APS → H+ + ADP + 3-phosphoadenylylsulfate  (cytosol)
   Genes: NZ_CP072024_1_408

3. adenosine 3',5'-bisphosphate,sulfite:oxidized-thioredoxin oxidoreductase (3'-phosphoadenosine-5'-phosphosulfate -forming), EC 1.8.4.8
   3-phosphoadenylylsulfate + trdrd → H+ + Adenosine 3-5-bisphosphate + Sulfite + trdox  (cytosol)

4. hydrogen-sulfide:NADP+ oxidoreductase, EC 1.8.1.2
   3 H+ + 3 NADPH + Sulfite → 3 H2O + 3 NADP + H2S  (cytosol)
   Genes: NZ_CP072024_1_411

5. phosphoadenylyl-sulfate reductase (glutaredoxin), EC 1.8.4.8
   3-phosphoadenylylsulfate + glutaredoxin (reduced) → H+ + Adenosine 3-5-bisphosphate + Sulfite + glutaredoxin (oxidized)  (cytosol)

6. Hydrogen selenide:NADP+ oxidoreductase, EC 1.8.1.2
   3 H2O + 4 NADP + Selenide ⇌ 2 H+ + 4 NADPH + Selenite  (cytosol)
   Genes: NZ_CP072024_1_411

7. ATP:selenate adenylyltransferase, EC 2.7.7.4
   ATP + Selenate → PPi + H+ + Adenylylselenate  (cytosol)
   Genes: NZ_CP072024_1_407 and NZ_CP072024_1_408

8. ATP:adenylylsulfate 3'-phosphotransferase, EC 2.7.1.25
   ATP + Adenylylselenate → H+ + ADP + 3'-Phosphoadenylylselenate  (cytosol)
   Genes: NZ_CP072024_1_408